Citric acid cycle in Shigella flexneri 2a str 301
Subsystem of AGORA2 Shigella flexneri 2a str 301, a genome-scale metabolic model of Shigella flexneri 2a str 301, version 2.01. It holds 24 reactions and 35 genes.

- Citrate <=> cis-Aconitate + H2O in the cytosol. aconitase (half-reaction A, Citrate hydro-lyase) (EC 4.2.1.3), encoded by acnB [SF0115] or (acnA [SF1280] and acnA [SF1280]). MetaNetX MNXR443.
- cis-Aconitate + H2O <=> Isocitrate in the cytosol. aconitase (half-reaction B, Isocitrate hydro-lyase) (EC 4.2.1.3), encoded by acnB [SF0115] or (acnA [SF1280] and acnA [SF1280]). MetaNetX MNXR30609.
- Isocitrate + NAD+ => 2-Oxoglutarate + CO2 + NADH in the cytosol. isocitrate dehydrogenase NAD irreversible, no gene assigned.
- 2-Oxoglutarate + H+ + Thiamine diphosphate => 3-Carboxy-1-hydroxypropyl-ThPP + CO2 in the cytosol. 2-oxoglutarate dehydrogenase (EC 1.2.4.2), encoded by 198214.7.127_13.peg or 198214.7.661_12.peg or 198214.7.662_11.peg. MetaNetX MNXR70375.
- 3-Carboxy-1-hydroxypropyl-ThPP + lipoamide <=> S-Succinyldihydrolipoamide + Thiamine diphosphate in the cytosol. 3-Carboxy-1-hydroxypropyl-ThPP:lipoamide (EC 1.2.4.2), encoded by 198214.7.127_13.peg or 198214.7.661_12.peg or 198214.7.662_11.peg. MetaNetX MNXR79613.
- Isocitrate + NADP+ => 2-Oxoglutarate + CO2 + NADPH in the cytosol. Isocitrate Dehydrogenase (NADP) (EC 1.1.1.42), encoded by 198214.7.1356_7.peg.
- Isocitrate => glyoxylate + Succinate in the cytosol. Isocitrate lyase (EC 4.1.3.1), encoded by 198214.7.4808_41.peg. MetaNetX MNXR31733.
- FAD + Succinate => FADH2 + Fumarate in the cytosol. succinate dehydrogenase, encoded by sdhC [SF0576] or sdhD [SF0575] or (unknown gene and (sdhA [SF0574] or frdA [SF4312]) and (sdhB [SF0573] or frdB [SF4311])) or frdD [SF4309] or frdC [SF4310].
- Fumarate + Menaquinol 8 => Menaquinone 8 + Succinate in the cytosol. fumarate reductase (EC 1.3.99.1), encoded by 198214.7.5080_26.peg or 198214.7.5081_24.peg. MetaNetX MNXR26704.
- L-malate + Menaquinone 8 => Menaquinol 8 + Oxaloacetate in the cytosol. Malate dehydrogenase (menaquinone 8 as acceptor) (EC 1.1.5.4), encoded by 198214.7.2745_40.peg or 198214.7.2746_40.peg or 198214.7.2747_40.peg. MetaNetX MNXR26688.
- L-malate + NAD+ <=> H+ + NADH + Oxaloacetate in the cytosol. Malate Dehydrogenase (EC 1.1.1.299, 1.1.1.37), encoded by 198214.7.3882_38.peg. Rhea 21435; KEGG R00342; MetaNetX MNXR101439.
- Citrate + CoA + H+ <=> Acetyl-CoA + H2O + Oxaloacetate in the cytosol. Oxaloacetate synthase, reversible (EC 2.3.3.1, 2.3.3.3, 4.1.3.7), encoded by 198214.7.669.peg. MetaNetX MNXR1298.
- ATP + Oxaloacetate => ADP + CO2 + Phosphoenolpyruvate in the cytosol. phosphoenolpyruvate carboxykinase (EC 4.1.1.49), encoded by pckA [SF3422].
- Menaquinone 8 + Succinate => Fumarate + Menaquinol 8 in the cytosol. succinate dehydrogenase (irreversible) (menaquinone8), encoded by 198214.7.666_33.peg or 198214.7.667_29.peg.
- 2-Demethylmenaquinol 8 + Fumarate => 2-Demethylmenaquinone 8 + Succinate in the cytosol. fumarate reductase (EC 1.3.99.1), encoded by 198214.7.5080_26.peg or 198214.7.5081_24.peg. MetaNetX MNXR69006.
- Ubiquinone-8 + Succinate => Fumarate + Ubiquinol-8 in the cytosol. succinate dehydrogenase (irreversible) (EC 1.3.5.2), encoded by 198214.7.666_33.peg or 198214.7.667_29.peg. MetaNetX MNXR69008.
- Fumarate + Ubiquinol-8 => Ubiquinone-8 + Succinate in the cytosol. fumarate reductase (EC 1.3.99.1), no gene assigned.
- ATP + CoA + Succinate <=> ADP + phosphate + Succinyl-CoA in the cytosol. succinyl-CoA synthetase (ADP-forming) (EC 6.2.1.5), encoded by 198214.7.659_20.peg or 198214.7.660_21.peg. MetaNetX MNXR4958.
- dihydrolipoamide + Succinyl-CoA => S-Succinyldihydrolipoamide + CoA in the cytosol. succinyl-CoA:enzyme N6-(dihydrolipoyl)lysine S-succinyltransferase, irreversible, encoded by 198214.7.127_13.peg or 198214.7.661_12.peg or 198214.7.662_11.peg.
- Fumarate + H2O <=> L-malate in the cytosol. Fumarase (EC 4.2.1.2), encoded by 198214.7.1927_36.peg or 198214.7.1928_34.peg or 198214.7.4835_35.peg or 198214.7.5063_36.peg. Rhea 12463; KEGG R01082; MetaNetX MNXR99705.
- L-malate + Ubiquinone-8 => Oxaloacetate + Ubiquinol-8 in the cytosol. Malate dehydrogenase (ubiquinone 8 as acceptor) (EC 1.1.5.4), encoded by 198214.7.2745_40.peg or 198214.7.2746_40.peg or 198214.7.2747_40.peg. MetaNetX MNXR69427.
- L-malate + NAD+ => CO2 + NADH + Pyruvate in the cytosol. malic enzyme (NAD) (EC 1.1.1.38), encoded by sfcA [SF1746]. MetaNetX MNXR3470.
- Citrate => Acetate + Oxaloacetate in the cytosol. Citrate Lyase (EC 4.1.3.6), encoded by citE [SF0533] or citF [SF0532] or citD [SF0534]. Rhea 10763; KEGG R00362; MetaNetX MNXR96731.
- FADH2 + Ubiquinone-8 <=> FAD + Ubiquinol-8 in the cytosol. succinate dehyrdogenase (EC 1.3.99.1), encoded by ((sdhA [SF0574] or frdA [SF4312]) and (frdB [SF4311] or sdhB [SF0573])) or sdhC [SF0576] or sdhD [SF0575]. MetaNetX MNXR84240.